One subsystem of target_model_Cluster03_t1pks (kaist-sbml/gem), a genome-scale metabolic model of an organism or community that the file does not name: 7 reactions and 14 genes.

1. inositol 2-dehydrogenase, EC 1.1.1.18
   myo-Inositol + NAD+ → NADH + 2-Inosose + H+  (cytoplasm)
   Genes: SAP1_RS10490 or SAP1_RS37030 or SAP1_RS06675

2. inosose 2,3-dehydratase
   2-Inosose ⇌ H2O + 3,5/4-trihydroxycyclohexa-1,2-dione  (cytoplasm)
   Genes: SAP1_RS36840 or SAP1_RS27610

3. 3D-(3,5/4)-trihydroxycyclohexane-1,2-dione hydrolase
   H2O + 3,5/4-trihydroxycyclohexa-1,2-dione ⇌ H+ + 5-Deoxy glucuronic acid  (cytoplasm)
   Genes: SAP1_RS36805 or SAP1_RS27630 or SAP1_RS14280

4. 5-Deoxy glucuronate isomerase
   5-Deoxy glucuronic acid ⇌ 2-Deoxy-5-keto-D-gluconic acid  (cytoplasm)
   Genes: SAP1_RS27625 or SAP1_RS36810

5. 5-dehydro-2-deoxygluconokinase
   ATP + 2-Deoxy-5-keto-D-gluconic acid → ADP + H+ + 5-dehydro-2-deoxy-D-gluconate 6-phosphate  (cytoplasm)
   Genes: SAP1_RS36820 or SAP1_RS27615

6. myo-Inositol-1-phosphate synthase, EC 5.5.1.4
   D-Glucose 6-phosphate → 1D-myo-Inositol 1-phosphate  (cytoplasm)
   Genes: SCO3243 or SAP1_RS22285

7. myo-Inositol-1-phosphate synthase
   D-Glucose 6-phosphate → 1L-myo-Inositol 1-phosphate  (cytoplasm)
   Genes: SCO3243 or SAP1_RS22285

Subsystem: Inositol Phosphate Metabolism